One subsystem of reduced_model_S29 (LewisLabUCSD/iCHO3K), a genome-scale metabolic model of an organism or community that the file does not name: 23 reactions and 44 genes.

reaction | equation | compartment | EC | gene rule | PMID
glyceraldehyde-3-phosphate dehydrogenase (NADH Repair) | h2o + NADH => (R)-Nadhx(2-) | mitochondrion | - | Gapdh | -
NAD(P)h_x epimerase | (R)-Nadhx(2-) => (6s)-6-beta-hydroxy-1,4,5,6-tetrahydronicotinamide-adenine dinucleotide | mitochondrion | - | Naxe | -
NAD(P)h_x dehydratase | atp c10h12n5o13p3 + (6s)-6-beta-hydroxy-1,4,5,6-tetrahydronicotinamide-adenine dinucleotide => H+ + NADH + adp c10h12n5o10p2 + phosphate | mitochondrion | - | Naxd | -
glyceraldehyde-3-phosphate dehydrogenase (NADPH Repair) | h2o + NADPH => (R)-Nadphx | mitochondrion | - | Gapdh | -
NAD(P)h_x epimerase | (R)-Nadphx => (S)-Nadphx | mitochondrion | - | Naxe | -
NAD(P)h_x dehydratase | atp c10h12n5o13p3 + (S)-Nadphx => H+ + NADPH + adp c10h12n5o10p2 + phosphate | mitochondrion | - | Naxd | -
NAD kinase, mitochondrial | NAD+ + atp c10h12n5o13p3 => H+ + NADP+ + adp c10h12n5o10p2 | mitochondrion | 2.7.1.23 | Nadk2 | -
BiGGRxn81 | NAD+ + dgtp c10h12n5o13p3 <=> H+ + NADP+ + dgdp c10h12n5o10p2 | cytosol | - | Nadk2 | -
BiGGRxn71 | h2o [mitochondrion] + NAD+ [mitochondrion] <=> H+ [mitochondrion] + adpribose c15h21n5o14p2 [cytosol] + nicotinamide [mitochondrion] | several | - | Sirt4 or Sirt7 or Sirt3 or Sirt1 or Acer3 or Sirt5 or Sirt2 or Naaa | -
BiGGRxn72 | h2o + NADP+ <=> NAD+ + phosphate | mitochondrion | - | Ctdspl2 or Inpp5f or LOC100758638 or Ptpdc1 or Pxylp1 or Sgpp2 or Sacm1l or Fig4 or Plpp6 or LOC107977536 or LOC107977589 | -
NAD+:Protein-L-Arginine ADP-D-Ribosyltransferase | NAD+ + protein-l-arginine => H+ + protein-omega-n-(adenosine-5'-diphosphate-d-ribosyl)-l-arginine + nicotinamide | cytosol | - | Sirt6 or Art4 or Art1 or Art5 | -
NMN synthetase | H+ + 5-phospho-alpha-d-ribose 1-diphosphate + nicotinamide => diphosphate + nmn c11h14n2o8p | cytosol | 2.4.2.12 | Nampt | -
Nicotinamide-Nucleotide Adenylyltransferase | atp c10h12n5o13p3 + H+ + nmn c11h14n2o8p <=> diphosphate + NAD+ | cytosol | - | Nmnat3 or Nmnat2 or Nmnat2 | -
purine-nucleoside phosphorylase | phosphate + n ribosylnicotinamide c11h15n2o5 <=> H+ + alpha-d-ribose 1-phosphate + nicotinamide | cytosol | 2.4.2, 2.4.2.1 | Pnp | -
nucleotide phosphatase | H+ + alpha-d-ribose 1-phosphate + nicotinate => phosphate + nicotinate d-ribonucleoside | cytosol | 2.4.2.1 | Pnp | -
Nicotinate D-Ribonucleoside Kinase | atp c10h12n5o13p3 + nicotinate d-ribonucleoside => H+ + adp c10h12n5o10p2 + nicotinate d-ribonucleotide | cytosol | 2.7.1.173 | - | -
nicotinate phosphoribosyltransferase | atp c10h12n5o13p3 + h2o + 5-phospho-alpha-d-ribose 1-diphosphate + nicotinate <=> diphosphate + phosphate + adp c10h12n5o10p2 + nicotinate d-ribonucleotide | cytosol | - | Naprt | -
Nicotinate-Nucleotide Adenylyltransferase | atp c10h12n5o13p3 + H+ + nicotinate d-ribonucleotide => diphosphate + deamino-nad+ | cytosol | 2.7.7.1, 2.7.7.18 | Nmnat3 or Nmnat2 or Nmnat2 or Nmnat1 | -
NAD synthase (glutamine-hydrolysing) | atp c10h12n5o13p3 + h2o + l-glutamine + deamino-nad+ => amp c10h12n5o7p + H+ + diphosphate + l-glutamate(1-) + NAD+ | cytosol | 6.3.5.1 | Nadsyn1 | -
Nicotinate D-Ribonucleotide Phosphohydrolase | h2o + nicotinate d-ribonucleotide => phosphate + nicotinate d-ribonucleoside | cytosol | 3.1.3.-, 3.1.3.5 | Nt5e or Nt5c2 or Nt5c1a or Nt5c or Nt5c1b or Nt5c3a | -
NAD kinase | atp c10h12n5o13p3 + NAD+ => H+ + NADP+ + adp c10h12n5o10p2 | cytosol | 2.7.1.23 | Nadk | -
nicotinate-nucleotide diphosphorylase (carboxylating) | 2 H+ + 5-phospho-alpha-d-ribose 1-diphosphate + quinolinic acid => diphosphate + co2 + nicotinate d-ribonucleotide | cytosol | 2.4.2.19 | Qprt | -
ribosylnicotinamide kinase | atp c10h12n5o13p3 + n ribosylnicotinamide c11h15n2o5 => H+ + adp c10h12n5o10p2 + nmn c11h14n2o8p | cytosol | 2.7.1.22 | LOC100751894 or Nmrk2 | -

Subsystem: NAD METABOLISM